# Glycerophospholipid metabolism - Pectobacterium parmentieri WPP163
KEGG pathway pwa00564
Organism: Pectobacterium parmentieri WPP163 (Prokaryotes > Bacteria > Enterobacteria > Pectobacterium)
Projected from a reference pathway through KEGG orthologs, so not all of it need apply to this organism.
Class: Metabolism > Lipid metabolism

[Reactions]
* sn-Glycerol 3-phosphate <=> Glycerone phosphate. sn-Glycerol 3-phosphate + NAD+ <=> Glycerone phosphate + NADH + H+ (R00842, EC 1.1.1.94). Catalysed by glycerol-3-phosphate dehydrogenase (NAD(P)+): Pecwa_4362.
* sn-Glycerol 3-phosphate <=> Glycerone phosphate. sn-Glycerol 3-phosphate + NADP+ <=> Glycerone phosphate + NADPH + H+ (R00844, EC 1.1.1.94). Catalysed by glycerol-3-phosphate dehydrogenase (NAD(P)+): Pecwa_4362.
* sn-Glycerol 3-phosphate <=> Glycerone phosphate. sn-Glycerol 3-phosphate + FAD <=> Glycerone phosphate + FADH2 (R00848, EC 1.1.5.3). Catalysed by glycerol-3-phosphate dehydrogenase: Pecwa_4129.

[Other genes on the map]
* Pecwa_4148: glycerol-3-phosphate dehydrogenase, anaerobic,
* Pecwa_4147: glycerol-3-phosphate dehydrogenase, anaerobic,
* Pecwa_4146: glycerol-3-phosphate dehydrogenase, anaerobic,

[Modules complete in this genome]
* Phosphatidylethanolamine (PE) biosynthesis, PA => PS => PE (M00093)
